One subsystem of Mus musculus (SchroederLabWSU/ecMMU1868-TPS), a genome-scale metabolic model of Mus musculus: 6163 reactions and 291 genes (part 7 of 36).

894. Y+LAT2 Utilized transport
   Glycine [extracellular] + L-Homoserine [cytoplasm] + Sodium [extracellular] + 0.669045 prot_A0A1D5RMA4 [cytoplasm] -> Glycine [cytoplasm] + L-Homoserine [extracellular] + Sodium [cytoplasm]
   Genes: Slc7a6

895. Amino Acid-Polyamine-Organocation (APC) TCDB:2.A.3.8.1 (reversible)
   L-Homoserine [extracellular] + 69.7447 prot_Q3UG45 [cytoplasm] + L-Threonine [cytoplasm] -> L-Homoserine [cytoplasm] + L-Threonine [extracellular]
   Genes: Slc7a5

896. Y+LAT2 Utilized transport
   L-Alanine [extracellular] + L-Homoserine [cytoplasm] + Sodium [extracellular] + 0.567977 prot_A0A1D5RMA4 [cytoplasm] -> L-Alanine [cytoplasm] + L-Homoserine [extracellular] + Sodium [cytoplasm]
   Genes: Slc7a6

897. Amino Acid-Polyamine-Organocation (APC) TCDB:2.A.3.8.1
   L-Homoserine [extracellular] + L-Isoleucine [cytoplasm] + 69.7447 prot_Q3UG45 [cytoplasm] -> L-Homoserine [cytoplasm] + L-Isoleucine [extracellular]
   Genes: Slc7a5

898. Y+LAT2 Utilized transport
   L-Glutamine [extracellular] + L-Homoserine [cytoplasm] + Sodium [extracellular] + 0.274191 prot_A0A1D5RMA4 [cytoplasm] -> L-Glutamine [cytoplasm] + L-Homoserine [extracellular] + Sodium [cytoplasm]
   Genes: Slc7a6

899. Y+LAT2 Utilized transport
   L-Homoserine [extracellular] + Sodium [extracellular] + 0.645374 prot_A0A1D5RMA4 [cytoplasm] + L-Serine [cytoplasm] -> L-Homoserine [cytoplasm] + Sodium [cytoplasm] + L-Serine [extracellular]
   Genes: Slc7a6

900. Y+LAT2 Utilized transport
   L-Homoserine [cytoplasm] + Sodium [extracellular] + 0.645374 prot_A0A1D5RMA4 [cytoplasm] + L-Serine [extracellular] -> L-Homoserine [extracellular] + Sodium [cytoplasm] + L-Serine [cytoplasm]
   Genes: Slc7a6

901. Y+LAT2 Utilized transport
   L-Homoserine [extracellular] + L-Methionine [cytoplasm] + Sodium [extracellular] + 0.390777 prot_A0A1D5RMA4 [cytoplasm] -> L-Homoserine [cytoplasm] + L-Methionine [extracellular] + Sodium [cytoplasm]
   Genes: Slc7a6

902. Y+LAT2 Utilized transport
   L-Homoserine [cytoplasm] + L-Methionine [extracellular] + Sodium [extracellular] + 0.390777 prot_A0A1D5RMA4 [cytoplasm] -> L-Homoserine [extracellular] + L-Methionine [cytoplasm] + Sodium [cytoplasm]
   Genes: Slc7a6

903. Y+LAT2 Utilized transport
   L-Homoserine [extracellular] + Sodium [extracellular] + 0.555858 prot_A0A1D5RMA4 [cytoplasm] + L-Tryptophan [cytoplasm] -> L-Homoserine [cytoplasm] + Sodium [cytoplasm] + L-Tryptophan [extracellular]
   Genes: Slc7a6

904. Y+LAT2 Utilized transport
   L-Homoserine [cytoplasm] + Sodium [extracellular] + 0.555858 prot_A0A1D5RMA4 [cytoplasm] + L-Tryptophan [extracellular] -> L-Homoserine [extracellular] + Sodium [cytoplasm] + L-Tryptophan [cytoplasm]
   Genes: Slc7a6

905. Y+LAT2 Utilized transport
   L-Homoserine [extracellular] + Sodium [extracellular] + L-Phenylalanine [cytoplasm] + 0.205266 prot_A0A1D5RMA4 [cytoplasm] -> L-Homoserine [cytoplasm] + Sodium [cytoplasm] + L-Phenylalanine [extracellular]
   Genes: Slc7a6

906. Y+LAT2 Utilized transport
   L-Homoserine [cytoplasm] + Sodium [extracellular] + L-Phenylalanine [extracellular] + 0.205266 prot_A0A1D5RMA4 [cytoplasm] -> L-Homoserine [extracellular] + Sodium [cytoplasm] + L-Phenylalanine [cytoplasm]
   Genes: Slc7a6

907. Y+LAT2 Utilized transport
   L-Homoserine [extracellular] + Sodium [extracellular] + 0.249061 prot_A0A1D5RMA4 [cytoplasm] + L-Tyrosine [cytoplasm] -> L-Homoserine [cytoplasm] + Sodium [cytoplasm] + L-Tyrosine [extracellular]
   Genes: Slc7a6

908. Y+LAT2 Utilized transport
   L-Homoserine [cytoplasm] + Sodium [extracellular] + 0.249061 prot_A0A1D5RMA4 [cytoplasm] + L-Tyrosine [extracellular] -> L-Homoserine [extracellular] + Sodium [cytoplasm] + L-Tyrosine [cytoplasm]
   Genes: Slc7a6

909. Y+LAT2 Utilized transport
   L-Homoserine [extracellular] + L-Leucine [cytoplasm] + Sodium [extracellular] + 0.477838 prot_A0A1D5RMA4 [cytoplasm] -> L-Homoserine [cytoplasm] + L-Leucine [extracellular] + Sodium [cytoplasm]
   Genes: Slc7a6

910. Y+LAT2 Utilized transport
   L-Homoserine [cytoplasm] + L-Leucine [extracellular] + Sodium [extracellular] + 0.477838 prot_A0A1D5RMA4 [cytoplasm] -> L-Homoserine [extracellular] + L-Leucine [cytoplasm] + Sodium [cytoplasm]
   Genes: Slc7a6

911. Y+LAT2 Utilized transport
   L-Homoserine [extracellular] + Sodium [extracellular] + L-Proline [cytoplasm] + 0.286707 prot_A0A1D5RMA4 [cytoplasm] -> L-Homoserine [cytoplasm] + Sodium [cytoplasm] + L-Proline [extracellular]
   Genes: Slc7a6

912. Y+LAT2 Utilized transport
   L-Homoserine [cytoplasm] + Sodium [extracellular] + L-Proline [extracellular] + 0.286707 prot_A0A1D5RMA4 [cytoplasm] -> L-Homoserine [extracellular] + Sodium [cytoplasm] + L-Proline [cytoplasm]
   Genes: Slc7a6

913. Y+LAT2 Utilized transport
   L-Homoserine [extracellular] + Sodium [extracellular] + 0.669045 prot_A0A1D5RMA4 [cytoplasm] + L-Valine [cytoplasm] -> L-Homoserine [cytoplasm] + Sodium [cytoplasm] + L-Valine [extracellular]
   Genes: Slc7a6

914. Y+LAT2 Utilized transport
   L-Asparagine [extracellular] + L-Homoserine [cytoplasm] + Sodium [extracellular] + 0.593327 prot_A0A1D5RMA4 [cytoplasm] -> L-Asparagine [cytoplasm] + L-Homoserine [extracellular] + Sodium [cytoplasm]
   Genes: Slc7a6

915. Y+LAT2 Utilized transport
   L-Homoserine [extracellular] + Sodium [extracellular] + 0.669045 prot_A0A1D5RMA4 [cytoplasm] + L-Threonine [cytoplasm] -> L-Homoserine [cytoplasm] + Sodium [cytoplasm] + L-Threonine [extracellular]
   Genes: Slc7a6

916. Y+LAT2 Utilized transport
   L-Homoserine [cytoplasm] + Sodium [extracellular] + 0.669045 prot_A0A1D5RMA4 [cytoplasm] + L-Valine [extracellular] -> L-Homoserine [extracellular] + Sodium [cytoplasm] + L-Valine [cytoplasm]
   Genes: Slc7a6

917. Y+LAT2 Utilized transport
   L-Homoserine [extracellular] + L-Isoleucine [cytoplasm] + Sodium [extracellular] + 0.669045 prot_A0A1D5RMA4 [cytoplasm] -> L-Homoserine [cytoplasm] + L-Isoleucine [extracellular] + Sodium [cytoplasm]
   Genes: Slc7a6

918. Y+LAT2 Utilized transport
   L-Homoserine [cytoplasm] + Sodium [extracellular] + 0.669045 prot_A0A1D5RMA4 [cytoplasm] + L-Threonine [extracellular] -> L-Homoserine [extracellular] + Sodium [cytoplasm] + L-Threonine [cytoplasm]
   Genes: Slc7a6

919. Y+LAT2 Utilized transport
   L-Homoserine [extracellular] + L-Lysine [cytoplasm] + Sodium [extracellular] + 0.533284 prot_A0A1D5RMA4 [cytoplasm] -> L-Homoserine [cytoplasm] + L-Lysine [extracellular] + Sodium [cytoplasm]
   Genes: Slc7a6

920. Y+LAT2 Utilized transport
   L-Homoserine [cytoplasm] + L-Isoleucine [extracellular] + Sodium [extracellular] + 0.669045 prot_A0A1D5RMA4 [cytoplasm] -> L-Homoserine [extracellular] + L-Isoleucine [cytoplasm] + Sodium [cytoplasm]
   Genes: Slc7a6

921. Y+LAT2 Utilized transport
   L-Arginine [cytoplasm] + L-Homoserine [extracellular] + Sodium [extracellular] + 0.24205 prot_A0A1D5RMA4 [cytoplasm] -> L-Arginine [extracellular] + L-Homoserine [cytoplasm] + Sodium [cytoplasm]
   Genes: Slc7a6

922. Amino Acid-Polyamine-Organocation (APC) TCDB:2.A.3.8.15
   L-Homoserine [cytoplasm] + L-Lysine [extracellular] + 1.05769 prot_F7AUJ6 [cytoplasm] -> L-Homoserine [extracellular] + L-Lysine [cytoplasm]
   Genes: Slc7a9

923. Y+LAT2 Utilized transport
   L-Homoserine [extracellular] + Sodium [extracellular] + Ornithine [cytoplasm] + 0.478438 prot_A0A1D5RMA4 [cytoplasm] -> L-Homoserine [cytoplasm] + Sodium [cytoplasm] + Ornithine [extracellular]
   Genes: Slc7a6

924. Amino Acid-Polyamine-Organocation (APC) TCDB:2.A.3.8.15
   L-Homoserine [cytoplasm] + Ornithine [extracellular] + 0.635156 prot_F7AUJ6 [cytoplasm] -> L-Homoserine [extracellular] + Ornithine [cytoplasm]
   Genes: Slc7a9

925. Y+LAT2 Utilized transport
   L-Histidine [cytoplasm] + L-Homoserine [extracellular] + Sodium [extracellular] + 0.651527 prot_A0A1D5RMA4 [cytoplasm] -> L-Histidine [extracellular] + L-Homoserine [cytoplasm] + Sodium [cytoplasm]
   Genes: Slc7a6

926. Transport of L-Histidine with Symport of Sodium And Antiport of Proton by Snat5 Transporter
   H+ [cytoplasm] + L-Histidine [extracellular] + Sodium [extracellular] + 108.507 prot_Q3U1J0 [cytoplasm] -> H+ [extracellular] + L-Histidine [cytoplasm] + Sodium [cytoplasm]
   Genes: Slc38a5

927. Transport of L-Histidine with Symport of Sodium And Antiport of Proton by Snat5 Transporter (reversible)
   H+ [extracellular] + L-Histidine [cytoplasm] + Sodium [cytoplasm] + 108.507 prot_Q3U1J0 [cytoplasm] -> H+ [cytoplasm] + L-Histidine [extracellular] + Sodium [extracellular]
   Genes: Slc38a5

928. L-histidine transport in via sodium symport
   L-Histidine [extracellular] + Sodium [extracellular] + 8.08575 prot_Q9JMA9 [cytoplasm] -> L-Histidine [cytoplasm] + Sodium [cytoplasm]
   Genes: Slc6a14

929. Histidine transport (Na, H coupled) (reversible)
   H+ [extracellular] + L-Histidine [cytoplasm] + 2 Sodium [cytoplasm] + 64.2355 prot_Q9DCP2 [cytoplasm] -> H+ [cytoplasm] + L-Histidine [extracellular] + 2 Sodium [extracellular]
   Genes: Slc38a3

930. L-histidine transport in via sodium symport
   L-Histidine [extracellular] + Sodium [extracellular] + 10.4384 prot_Q8CFE6 [cytoplasm] -> L-Histidine [cytoplasm] + Sodium [cytoplasm]
   Genes: Slc38a2

931. Y+LAT2 Utilized transport
   L-Histidine [cytoplasm] + L-Lysine [extracellular] + 0.533284 prot_A0A1D5RMA4 [cytoplasm] -> L-Histidine [extracellular] + L-Lysine [cytoplasm]
   Genes: Slc7a6

932. Histidine transport (Na, H coupled)
   H+ [cytoplasm] + L-Histidine [extracellular] + 2 Sodium [extracellular] + 64.2355 prot_Q9DCP2 [cytoplasm] -> H+ [extracellular] + L-Histidine [cytoplasm] + 2 Sodium [cytoplasm]
   Genes: Slc38a3

933. Y+LAT2 Utilized transport
   L-Histidine [cytoplasm] + Ornithine [extracellular] + 0.478438 prot_A0A1D5RMA4 [cytoplasm] -> L-Histidine [extracellular] + Ornithine [cytoplasm]
   Genes: Slc7a6

934. L-histidine transport via diffusion (extracellular to cytosol)
   L-Histidine [extracellular] + 0.00385777 prot_Q9CVZ0 [cytoplasm] -> L-Histidine [cytoplasm]
   Genes: Slc38a4

935. Y+LAT2 Utilized transport
   Glycine [extracellular] + L-Histidine [cytoplasm] + Sodium [extracellular] + 0.651527 prot_A0A1D5RMA4 [cytoplasm] -> Glycine [cytoplasm] + L-Histidine [extracellular] + Sodium [cytoplasm]
   Genes: Slc7a6

936. HMR 9593
   Chloride [extracellular] + L-Histidine [extracellular] + 2 Sodium [extracellular] + 8.08575 prot_Q9JMA9 [cytoplasm] -> Chloride [cytoplasm] + L-Histidine [cytoplasm] + 2 Sodium [cytoplasm]
   Genes: Slc6a14

937. Y+LAT2 Utilized transport
   L-Alanine [extracellular] + L-Histidine [cytoplasm] + Sodium [extracellular] + 0.567977 prot_A0A1D5RMA4 [cytoplasm] -> L-Alanine [cytoplasm] + L-Histidine [extracellular] + Sodium [cytoplasm]
   Genes: Slc7a6

938. HMR 9593
   Chloride [extracellular] + L-Histidine [extracellular] + 2 Sodium [extracellular] + 0.0367362 prot_E9Q036 [cytoplasm] -> Chloride [cytoplasm] + L-Histidine [cytoplasm] + 2 Sodium [cytoplasm]
   Genes: Slc6a9

939. Y+LAT2 Utilized transport
   L-Glutamine [extracellular] + L-Histidine [cytoplasm] + Sodium [extracellular] + 0.274191 prot_A0A1D5RMA4 [cytoplasm] -> L-Glutamine [cytoplasm] + L-Histidine [extracellular] + Sodium [cytoplasm]
   Genes: Slc7a6

940. Y+LAT2 Utilized transport (reversible)
   L-Histidine [extracellular] + L-Lysine [cytoplasm] + 0.533284 prot_A0A1D5RMA4 [cytoplasm] -> L-Histidine [cytoplasm] + L-Lysine [extracellular]
   Genes: Slc7a6

941. Y+LAT2 Utilized transport
   L-Histidine [cytoplasm] + Sodium [extracellular] + 0.645374 prot_A0A1D5RMA4 [cytoplasm] + L-Serine [extracellular] -> L-Histidine [extracellular] + Sodium [cytoplasm] + L-Serine [cytoplasm]
   Genes: Slc7a6

942. Y+LAT2 Utilized transport (reversible)
   L-Histidine [extracellular] + Ornithine [cytoplasm] + 0.478438 prot_A0A1D5RMA4 [cytoplasm] -> L-Histidine [cytoplasm] + Ornithine [extracellular]
   Genes: Slc7a6

943. Y+LAT2 Utilized transport
   L-Histidine [cytoplasm] + L-Methionine [extracellular] + Sodium [extracellular] + 0.390777 prot_A0A1D5RMA4 [cytoplasm] -> L-Histidine [extracellular] + L-Methionine [cytoplasm] + Sodium [cytoplasm]
   Genes: Slc7a6

944. Amino Acid-Polyamine-Organocation (APC) TCDB:2.A.3.8.15
   L-Histidine [extracellular] + 2.90571 prot_F7AUJ6 [cytoplasm] + L-Serine [cytoplasm] -> L-Histidine [cytoplasm] + L-Serine [extracellular]
   Genes: Slc7a9

945. Y+LAT2 Utilized transport
   L-Histidine [cytoplasm] + Sodium [extracellular] + 0.555858 prot_A0A1D5RMA4 [cytoplasm] + L-Tryptophan [extracellular] -> L-Histidine [extracellular] + Sodium [cytoplasm] + L-Tryptophan [cytoplasm]
   Genes: Slc7a6

946. Amino Acid-Polyamine-Organocation (APC) TCDB:2.A.3.8.15
   L-Histidine [extracellular] + L-Methionine [cytoplasm] + 0.561071 prot_F7AUJ6 [cytoplasm] -> L-Histidine [cytoplasm] + L-Methionine [extracellular]
   Genes: Slc7a9

947. Y+LAT2 Utilized transport
   L-Histidine [cytoplasm] + Sodium [extracellular] + L-Phenylalanine [extracellular] + 0.205266 prot_A0A1D5RMA4 [cytoplasm] -> L-Histidine [extracellular] + Sodium [cytoplasm] + L-Phenylalanine [cytoplasm]
   Genes: Slc7a6

948. Amino Acid-Polyamine-Organocation (APC) TCDB:2.A.3.8.15
   L-Histidine [extracellular] + 4.09401 prot_F7AUJ6 [cytoplasm] + L-Tryptophan [cytoplasm] -> L-Histidine [cytoplasm] + L-Tryptophan [extracellular]
   Genes: Slc7a9

949. Y+LAT2 Utilized transport
   L-Histidine [cytoplasm] + Sodium [extracellular] + 0.249061 prot_A0A1D5RMA4 [cytoplasm] + L-Tyrosine [extracellular] -> L-Histidine [extracellular] + Sodium [cytoplasm] + L-Tyrosine [cytoplasm]
   Genes: Slc7a6

950. Amino Acid-Polyamine-Organocation (APC) TCDB:2.A.3.8.15
   L-Histidine [extracellular] + L-Phenylalanine [cytoplasm] + 0.142818 prot_F7AUJ6 [cytoplasm] -> L-Histidine [cytoplasm] + L-Phenylalanine [extracellular]
   Genes: Slc7a9

951. Y+LAT2 Utilized transport
   L-Cysteine [extracellular] + L-Histidine [cytoplasm] + Sodium [extracellular] + 0.651527 prot_A0A1D5RMA4 [cytoplasm] -> L-Cysteine [cytoplasm] + L-Histidine [extracellular] + Sodium [cytoplasm]
   Genes: Slc7a6

952. Amino Acid-Polyamine-Organocation (APC) TCDB:2.A.3.8.15
   L-Histidine [extracellular] + 0.808312 prot_F7AUJ6 [cytoplasm] + L-Tyrosine [cytoplasm] -> L-Histidine [cytoplasm] + L-Tyrosine [extracellular]
   Genes: Slc7a9

953. Y+LAT2 Utilized transport
   L-Histidine [cytoplasm] + L-Leucine [extracellular] + Sodium [extracellular] + 0.477838 prot_A0A1D5RMA4 [cytoplasm] -> L-Histidine [extracellular] + L-Leucine [cytoplasm] + Sodium [cytoplasm]
   Genes: Slc7a6

954. Amino Acid-Polyamine-Organocation (APC) TCDB:2.A.3.8.15
   L-Histidine [extracellular] + L-Leucine [cytoplasm] + 0.702901 prot_F7AUJ6 [cytoplasm] -> L-Histidine [cytoplasm] + L-Leucine [extracellular]
   Genes: Slc7a9

955. Y+LAT2 Utilized transport
   L-Histidine [cytoplasm] + Sodium [extracellular] + L-Proline [extracellular] + 0.286707 prot_A0A1D5RMA4 [cytoplasm] -> L-Histidine [extracellular] + Sodium [cytoplasm] + L-Proline [cytoplasm]
   Genes: Slc7a6

956. Amino Acid-Polyamine-Organocation (APC) TCDB:2.A.3.8.15
   L-Histidine [extracellular] + L-Proline [cytoplasm] + 0.0457531 prot_F7AUJ6 [cytoplasm] -> L-Histidine [cytoplasm] + L-Proline [extracellular]
   Genes: Slc7a9

957. Y+LAT2 Utilized transport
   L-Asparagine [extracellular] + L-Histidine [cytoplasm] + Sodium [extracellular] + 0.593327 prot_A0A1D5RMA4 [cytoplasm] -> L-Asparagine [cytoplasm] + L-Histidine [extracellular] + Sodium [cytoplasm]
   Genes: Slc7a6

958. Amino Acid-Polyamine-Organocation (APC) TCDB:2.A.3.8.15
   L-Histidine [extracellular] + 10.3285 prot_F7AUJ6 [cytoplasm] + L-Valine [cytoplasm] -> L-Histidine [cytoplasm] + L-Valine [extracellular]
   Genes: Slc7a9

959. Y+LAT2 Utilized transport
   L-Histidine [cytoplasm] + Sodium [extracellular] + 0.651527 prot_A0A1D5RMA4 [cytoplasm] + L-Valine [extracellular] -> L-Histidine [extracellular] + Sodium [cytoplasm] + L-Valine [cytoplasm]
   Genes: Slc7a6

960. Amino Acid-Polyamine-Organocation (APC) TCDB:2.A.3.8.15
   L-Histidine [extracellular] + 12.2389 prot_F7AUJ6 [cytoplasm] + L-Threonine [cytoplasm] -> L-Histidine [cytoplasm] + L-Threonine [extracellular]
   Genes: Slc7a9

961. Y+LAT2 Utilized transport
   L-Histidine [cytoplasm] + Sodium [extracellular] + 0.651527 prot_A0A1D5RMA4 [cytoplasm] + L-Threonine [extracellular] -> L-Histidine [extracellular] + Sodium [cytoplasm] + L-Threonine [cytoplasm]
   Genes: Slc7a6

962. Amino Acid-Polyamine-Organocation (APC) TCDB:2.A.3.8.15
   L-Histidine [extracellular] + L-Homoserine [cytoplasm] + 17.8484 prot_F7AUJ6 [cytoplasm] -> L-Histidine [cytoplasm] + L-Homoserine [extracellular]
   Genes: Slc7a9

963. Y+LAT2 Utilized transport
   L-Histidine [cytoplasm] + L-Isoleucine [extracellular] + Sodium [extracellular] + 0.651527 prot_A0A1D5RMA4 [cytoplasm] -> L-Histidine [extracellular] + L-Isoleucine [cytoplasm] + Sodium [cytoplasm]
   Genes: Slc7a6

964. Amino Acid-Polyamine-Organocation (APC) TCDB:2.A.3.8.15
   L-Histidine [extracellular] + L-Isoleucine [cytoplasm] + 17.8484 prot_F7AUJ6 [cytoplasm] -> L-Histidine [cytoplasm] + L-Isoleucine [extracellular]
   Genes: Slc7a9

965. L-isoleucine transport in via sodium symport
   L-Isoleucine [extracellular] + Sodium [extracellular] + 7.44547 prot_Q9JMA9 [cytoplasm] -> L-Isoleucine [cytoplasm] + Sodium [cytoplasm]
   Genes: Slc6a14

966. Amino Acid-Polyamine-Organocation (APC) TCDB:2.A.3.8.1
   L-Isoleucine [cytoplasm] + 21.7498 prot_Q3UG45 [cytoplasm] + L-Serine [extracellular] -> L-Isoleucine [extracellular] + L-Serine [cytoplasm]
   Genes: Slc7a5

967. L-isoleucine transport in via sodium symport
   L-Isoleucine [extracellular] + Sodium [extracellular] + 3.00219 prot_Q3TRY2 [cytoplasm] + 1.24058 prot_Q9ESG4 [cytoplasm] -> L-Isoleucine [cytoplasm] + Sodium [cytoplasm]
   Genes: Slc6a19 and Cltrn

968. Amino Acid-Polyamine-Organocation (APC) TCDB:2.A.3.8.1
   L-Isoleucine [cytoplasm] + L-Methionine [extracellular] + 9.14773 prot_Q3UG45 [cytoplasm] -> L-Isoleucine [extracellular] + L-Methionine [cytoplasm]
   Genes: Slc7a5

969. L-isoleucine transport in via sodium symport
   L-Isoleucine [extracellular] + Sodium [extracellular] + 4.47115 prot_C7ECU2 [cytoplasm] + 3.00219 prot_Q3TRY2 [cytoplasm] -> L-Isoleucine [cytoplasm] + Sodium [cytoplasm]
   Genes: Slc6a19 and Ace2

970. Amino Acid-Polyamine-Organocation (APC) TCDB:2.A.3.8.1
   L-Isoleucine [cytoplasm] + 55.5778 prot_Q3UG45 [cytoplasm] + L-Tryptophan [extracellular] -> L-Isoleucine [extracellular] + L-Tryptophan [cytoplasm]
   Genes: Slc7a5

971. L-isoleucine transport via diffusion (extracellular to cytosol)
   L-Isoleucine [extracellular] + 11.5239 prot_Q8BSM7 [cytoplasm] -> L-Isoleucine [cytoplasm]
   Genes: Slc43a1

972. Amino Acid-Polyamine-Organocation (APC) TCDB:2.A.3.8.1
   L-Isoleucine [cytoplasm] + 13.2496 prot_Q3UG45 [cytoplasm] + L-Tyrosine [extracellular] -> L-Isoleucine [extracellular] + L-Tyrosine [cytoplasm]
   Genes: Slc7a5

973. L-isoleucine transport via diffusion (extracellular to cytosol)
   L-Isoleucine [extracellular] + 744.776 prot_Q5ND23 [cytoplasm] -> L-Isoleucine [cytoplasm]
   Genes: Slc43a2

974. Amino Acid-Polyamine-Organocation (APC) TCDB:2.A.3.8.1
   L-Isoleucine [cytoplasm] + L-Proline [extracellular] + 1.22443 prot_Q3UG45 [cytoplasm] -> L-Isoleucine [extracellular] + L-Proline [cytoplasm]
   Genes: Slc7a5

975. Amino Acid-Polyamine-Organocation (APC) TCDB:2.A.3.8.1 (reversible)
   L-Isoleucine [extracellular] + 21.7498 prot_Q3UG45 [cytoplasm] + L-Serine [cytoplasm] -> L-Isoleucine [cytoplasm] + L-Serine [extracellular]
   Genes: Slc7a5

976. Amino Acid-Polyamine-Organocation (APC) TCDB:2.A.3.8.1
   L-Isoleucine [cytoplasm] + 79.044 prot_Q3UG45 [cytoplasm] + L-Valine [extracellular] -> L-Isoleucine [extracellular] + L-Valine [cytoplasm]
   Genes: Slc7a5

977. Amino Acid-Polyamine-Organocation (APC) TCDB:2.A.3.8.1 (reversible)
   L-Isoleucine [extracellular] + L-Methionine [cytoplasm] + 9.14773 prot_Q3UG45 [cytoplasm] -> L-Isoleucine [cytoplasm] + L-Methionine [extracellular]
   Genes: Slc7a5

978. Amino Acid-Polyamine-Organocation (APC) TCDB:2.A.3.8.1
   L-Isoleucine [cytoplasm] + 79.044 prot_Q3UG45 [cytoplasm] + L-Threonine [extracellular] -> L-Isoleucine [extracellular] + L-Threonine [cytoplasm]
   Genes: Slc7a5

979. Amino Acid-Polyamine-Organocation (APC) TCDB:2.A.3.8.1 (reversible)
   L-Isoleucine [extracellular] + 55.5778 prot_Q3UG45 [cytoplasm] + L-Tryptophan [cytoplasm] -> L-Isoleucine [cytoplasm] + L-Tryptophan [extracellular]
   Genes: Slc7a5

980. Y+LAT2 Utilized transport
   Glycine [extracellular] + L-Isoleucine [cytoplasm] + Sodium [extracellular] + 0.723732 prot_A0A1D5RMA4 [cytoplasm] -> Glycine [cytoplasm] + L-Isoleucine [extracellular] + Sodium [cytoplasm]
   Genes: Slc7a6

981. Amino Acid-Polyamine-Organocation (APC) TCDB:2.A.3.8.1 (reversible)
   L-Isoleucine [extracellular] + 13.2496 prot_Q3UG45 [cytoplasm] + L-Tyrosine [cytoplasm] -> L-Isoleucine [cytoplasm] + L-Tyrosine [extracellular]
   Genes: Slc7a5

982. Y+LAT2 Utilized transport
   L-Alanine [extracellular] + L-Isoleucine [cytoplasm] + Sodium [extracellular] + 0.567977 prot_A0A1D5RMA4 [cytoplasm] -> L-Alanine [cytoplasm] + L-Isoleucine [extracellular] + Sodium [cytoplasm]
   Genes: Slc7a6

983. Amino Acid-Polyamine-Organocation (APC) TCDB:2.A.3.8.1 (reversible)
   L-Isoleucine [extracellular] + L-Proline [cytoplasm] + 1.22443 prot_Q3UG45 [cytoplasm] -> L-Isoleucine [cytoplasm] + L-Proline [extracellular]
   Genes: Slc7a5

984. Y+LAT2 Utilized transport
   L-Glutamine [extracellular] + L-Isoleucine [cytoplasm] + Sodium [extracellular] + 0.274191 prot_A0A1D5RMA4 [cytoplasm] -> L-Glutamine [cytoplasm] + L-Isoleucine [extracellular] + Sodium [cytoplasm]
   Genes: Slc7a6

985. Amino Acid-Polyamine-Organocation (APC) TCDB:2.A.3.8.1 (reversible)
   L-Isoleucine [extracellular] + 79.044 prot_Q3UG45 [cytoplasm] + L-Valine [cytoplasm] -> L-Isoleucine [cytoplasm] + L-Valine [extracellular]
   Genes: Slc7a5

986. Y+LAT2 Utilized transport
   L-Isoleucine [cytoplasm] + Sodium [extracellular] + 0.645374 prot_A0A1D5RMA4 [cytoplasm] + L-Serine [extracellular] -> L-Isoleucine [extracellular] + Sodium [cytoplasm] + L-Serine [cytoplasm]
   Genes: Slc7a6

987. Amino Acid-Polyamine-Organocation (APC) TCDB:2.A.3.8.1 (reversible)
   L-Isoleucine [extracellular] + 79.044 prot_Q3UG45 [cytoplasm] + L-Threonine [cytoplasm] -> L-Isoleucine [cytoplasm] + L-Threonine [extracellular]
   Genes: Slc7a5

988. Y+LAT2 Utilized transport
   L-Isoleucine [cytoplasm] + L-Methionine [extracellular] + Sodium [extracellular] + 0.390777 prot_A0A1D5RMA4 [cytoplasm] -> L-Isoleucine [extracellular] + L-Methionine [cytoplasm] + Sodium [cytoplasm]
   Genes: Slc7a6

989. Y+LAT2 Utilized transport
   L-Isoleucine [extracellular] + Sodium [extracellular] + 0.645374 prot_A0A1D5RMA4 [cytoplasm] + L-Serine [cytoplasm] -> L-Isoleucine [cytoplasm] + Sodium [cytoplasm] + L-Serine [extracellular]
   Genes: Slc7a6

990. Y+LAT2 Utilized transport
   L-Isoleucine [cytoplasm] + Sodium [extracellular] + 0.555858 prot_A0A1D5RMA4 [cytoplasm] + L-Tryptophan [extracellular] -> L-Isoleucine [extracellular] + Sodium [cytoplasm] + L-Tryptophan [cytoplasm]
   Genes: Slc7a6

991. Y+LAT2 Utilized transport
   L-Isoleucine [extracellular] + L-Methionine [cytoplasm] + Sodium [extracellular] + 0.390777 prot_A0A1D5RMA4 [cytoplasm] -> L-Isoleucine [cytoplasm] + L-Methionine [extracellular] + Sodium [cytoplasm]
   Genes: Slc7a6

992. Y+LAT2 Utilized transport
   L-Isoleucine [cytoplasm] + Sodium [extracellular] + L-Phenylalanine [extracellular] + 0.205266 prot_A0A1D5RMA4 [cytoplasm] -> L-Isoleucine [extracellular] + Sodium [cytoplasm] + L-Phenylalanine [cytoplasm]
   Genes: Slc7a6

993. Y+LAT2 Utilized transport
   L-Isoleucine [extracellular] + Sodium [extracellular] + 0.555858 prot_A0A1D5RMA4 [cytoplasm] + L-Tryptophan [cytoplasm] -> L-Isoleucine [cytoplasm] + Sodium [cytoplasm] + L-Tryptophan [extracellular]
   Genes: Slc7a6

994. Y+LAT2 Utilized transport
   L-Isoleucine [cytoplasm] + Sodium [extracellular] + 0.249061 prot_A0A1D5RMA4 [cytoplasm] + L-Tyrosine [extracellular] -> L-Isoleucine [extracellular] + Sodium [cytoplasm] + L-Tyrosine [cytoplasm]
   Genes: Slc7a6

995. Y+LAT2 Utilized transport
   L-Isoleucine [extracellular] + Sodium [extracellular] + L-Phenylalanine [cytoplasm] + 0.205266 prot_A0A1D5RMA4 [cytoplasm] -> L-Isoleucine [cytoplasm] + Sodium [cytoplasm] + L-Phenylalanine [extracellular]
   Genes: Slc7a6

996. Y+LAT2 Utilized transport
   L-Isoleucine [cytoplasm] + L-Leucine [extracellular] + Sodium [extracellular] + 0.477838 prot_A0A1D5RMA4 [cytoplasm] -> L-Isoleucine [extracellular] + L-Leucine [cytoplasm] + Sodium [cytoplasm]
   Genes: Slc7a6

997. Y+LAT2 Utilized transport
   L-Isoleucine [extracellular] + Sodium [extracellular] + 0.249061 prot_A0A1D5RMA4 [cytoplasm] + L-Tyrosine [cytoplasm] -> L-Isoleucine [cytoplasm] + Sodium [cytoplasm] + L-Tyrosine [extracellular]
   Genes: Slc7a6

998. Y+LAT2 Utilized transport
   L-Isoleucine [cytoplasm] + Sodium [extracellular] + L-Proline [extracellular] + 0.286707 prot_A0A1D5RMA4 [cytoplasm] -> L-Isoleucine [extracellular] + Sodium [cytoplasm] + L-Proline [cytoplasm]
   Genes: Slc7a6

999. Y+LAT2 Utilized transport
   L-Isoleucine [extracellular] + L-Leucine [cytoplasm] + Sodium [extracellular] + 0.477838 prot_A0A1D5RMA4 [cytoplasm] -> L-Isoleucine [cytoplasm] + L-Leucine [extracellular] + Sodium [cytoplasm]
   Genes: Slc7a6

1000. Y+LAT2 Utilized transport
   L-Asparagine [extracellular] + L-Isoleucine [cytoplasm] + Sodium [extracellular] + 0.593327 prot_A0A1D5RMA4 [cytoplasm] -> L-Asparagine [cytoplasm] + L-Isoleucine [extracellular] + Sodium [cytoplasm]
   Genes: Slc7a6

1001. Y+LAT2 Utilized transport
   L-Isoleucine [extracellular] + Sodium [extracellular] + L-Proline [cytoplasm] + 0.286707 prot_A0A1D5RMA4 [cytoplasm] -> L-Isoleucine [cytoplasm] + Sodium [cytoplasm] + L-Proline [extracellular]
   Genes: Slc7a6

1002. Y+LAT2 Utilized transport
   L-Isoleucine [cytoplasm] + Sodium [extracellular] + 0.676414 prot_A0A1D5RMA4 [cytoplasm] + L-Valine [extracellular] -> L-Isoleucine [extracellular] + Sodium [cytoplasm] + L-Valine [cytoplasm]
   Genes: Slc7a6

1003. Y+LAT2 Utilized transport
   L-Isoleucine [extracellular] + Sodium [extracellular] + 0.676414 prot_A0A1D5RMA4 [cytoplasm] + L-Valine [cytoplasm] -> L-Isoleucine [cytoplasm] + Sodium [cytoplasm] + L-Valine [extracellular]
   Genes: Slc7a6

1004. Y+LAT2 Utilized transport
   L-Isoleucine [cytoplasm] + Sodium [extracellular] + 0.688825 prot_A0A1D5RMA4 [cytoplasm] + L-Threonine [extracellular] -> L-Isoleucine [extracellular] + Sodium [cytoplasm] + L-Threonine [cytoplasm]
   Genes: Slc7a6

1005. Y+LAT2 Utilized transport
   L-Isoleucine [extracellular] + Sodium [extracellular] + 0.688825 prot_A0A1D5RMA4 [cytoplasm] + L-Threonine [cytoplasm] -> L-Isoleucine [cytoplasm] + Sodium [cytoplasm] + L-Threonine [extracellular]
   Genes: Slc7a6

1006. Amino Acid-Polyamine-Organocation (APC) TCDB:2.A.3.8.15
   L-Isoleucine [cytoplasm] + L-Lysine [extracellular] + 1.05769 prot_F7AUJ6 [cytoplasm] -> L-Isoleucine [extracellular] + L-Lysine [cytoplasm]
   Genes: Slc7a9

1007. Y+LAT2 Utilized transport
   L-Isoleucine [extracellular] + L-Lysine [cytoplasm] + Sodium [extracellular] + 0.533284 prot_A0A1D5RMA4 [cytoplasm] -> L-Isoleucine [cytoplasm] + L-Lysine [extracellular] + Sodium [cytoplasm]
   Genes: Slc7a6

1008. Amino Acid-Polyamine-Organocation (APC) TCDB:2.A.3.8.15
   L-Isoleucine [cytoplasm] + Ornithine [extracellular] + 0.635156 prot_F7AUJ6 [cytoplasm] -> L-Isoleucine [extracellular] + Ornithine [cytoplasm]
   Genes: Slc7a9

1009. Y+LAT2 Utilized transport
   L-Arginine [cytoplasm] + L-Isoleucine [extracellular] + Sodium [extracellular] + 0.24205 prot_A0A1D5RMA4 [cytoplasm] -> L-Arginine [extracellular] + L-Isoleucine [cytoplasm] + Sodium [cytoplasm]
   Genes: Slc7a6

1010. Y+LAT2 Utilized transport
   L-Isoleucine [extracellular] + Sodium [extracellular] + Ornithine [cytoplasm] + 0.478438 prot_A0A1D5RMA4 [cytoplasm] -> L-Isoleucine [cytoplasm] + Sodium [cytoplasm] + Ornithine [extracellular]
   Genes: Slc7a6

1011. Ornithine transport via diffusion
   Ornithine [extracellular] + 2.24837 prot_E9QJY0 [cytoplasm] -> Ornithine [cytoplasm]
   Genes: Slc7a2

1012. Y+LAT2 Utilized transport
   L-Lysine [extracellular] + Ornithine [cytoplasm] + 0.478438 prot_A0A1D5RMA4 [cytoplasm] -> L-Lysine [cytoplasm] + Ornithine [extracellular]
   Genes: Slc7a6

1013. Serine/Lysine Na-dependent exchange (Ser in)
   L-Lysine [cytoplasm] + Sodium [extracellular] + 0.615755 prot_A0A0G2JE10 [cytoplasm] + 2.46267 prot_O55093 [cytoplasm] + L-Serine [extracellular] -> L-Lysine [extracellular] + Sodium [cytoplasm] + L-Serine [cytoplasm]
   Genes: Slc7a7 and Slc3a1

1014. Transport of L-Lysine into the intestinal cells by ATB0 transporter
   Chloride [extracellular] + L-Lysine [extracellular] + 2 Sodium [extracellular] + 5.7953 prot_Q9JMA9 [cytoplasm] -> Chloride [cytoplasm] + L-Lysine [cytoplasm] + 2 Sodium [cytoplasm]
   Genes: Slc6a14

1015. Y+LAT2 Utilized transport (reversible)
   L-Lysine [cytoplasm] + Ornithine [extracellular] + 0.478438 prot_A0A1D5RMA4 [cytoplasm] -> L-Lysine [extracellular] + Ornithine [cytoplasm]
   Genes: Slc7a6

1016. L-lysine transport in via sodium symport
   L-Lysine [extracellular] + Sodium [extracellular] + 5.7953 prot_Q9JMA9 [cytoplasm] -> L-Lysine [cytoplasm] + Sodium [cytoplasm]
   Genes: Slc6a14

1017. Y+LAT2 Utilized transport
   Glycine [extracellular] + L-Lysine [cytoplasm] + Sodium [extracellular] + 0.533284 prot_A0A1D5RMA4 [cytoplasm] -> Glycine [cytoplasm] + L-Lysine [extracellular] + Sodium [cytoplasm]
   Genes: Slc7a6

1018. L-lysine transport in via sodium symport
   L-Lysine [extracellular] + Sodium [extracellular] + 2.43294 prot_Q3USA0 [cytoplasm] -> L-Lysine [cytoplasm] + Sodium [cytoplasm]
   Genes: Slc22a5

1019. Y+LAT2 Utilized transport
   L-Alanine [extracellular] + L-Lysine [cytoplasm] + Sodium [extracellular] + 0.533284 prot_A0A1D5RMA4 [cytoplasm] -> L-Alanine [cytoplasm] + L-Lysine [extracellular] + Sodium [cytoplasm]
   Genes: Slc7a6

1020. LYStiDF
   L-Lysine [extracellular] + 3.20487 prot_Q3UTL4 [cytoplasm] -> L-Lysine [cytoplasm]
   Genes: Slc7a1

1021. Y+LAT2 Utilized transport
   L-Glutamine [extracellular] + L-Lysine [cytoplasm] + Sodium [extracellular] + 0.274191 prot_A0A1D5RMA4 [cytoplasm] -> L-Glutamine [cytoplasm] + L-Lysine [extracellular] + Sodium [cytoplasm]
   Genes: Slc7a6

1022. LYStiDF
   L-Lysine [extracellular] + 2.61025 prot_E9QJY0 [cytoplasm] -> L-Lysine [cytoplasm]
   Genes: Slc7a2

1023. Y+LAT2 Utilized transport
   L-Lysine [cytoplasm] + L-Methionine [extracellular] + Sodium [extracellular] + 0.390777 prot_A0A1D5RMA4 [cytoplasm] -> L-Lysine [extracellular] + L-Methionine [cytoplasm] + Sodium [cytoplasm]
   Genes: Slc7a6

1024. LYStiDF
   L-Lysine [extracellular] + 0.00305093 prot_Q9CVZ0 [cytoplasm] -> L-Lysine [cytoplasm]
   Genes: Slc38a4

1025. Y+LAT2 Utilized transport
   L-Lysine [cytoplasm] + Sodium [extracellular] + 0.533284 prot_A0A1D5RMA4 [cytoplasm] + L-Tryptophan [extracellular] -> L-Lysine [extracellular] + Sodium [cytoplasm] + L-Tryptophan [cytoplasm]
   Genes: Slc7a6

1026. LYStiDF
   L-Lysine [extracellular] + 13.0231 prot_P70423 [cytoplasm] -> L-Lysine [cytoplasm]
   Genes: Slc7a3

1027. Y+LAT2 Utilized transport
   L-Lysine [cytoplasm] + Sodium [extracellular] + L-Phenylalanine [extracellular] + 0.205266 prot_A0A1D5RMA4 [cytoplasm] -> L-Lysine [extracellular] + Sodium [cytoplasm] + L-Phenylalanine [cytoplasm]
   Genes: Slc7a6

1028. Amino Acid-Polyamine-Organocation (APC) TCDB:2.A.3.8.15
   L-Lysine [extracellular] + 1.05769 prot_F7AUJ6 [cytoplasm] + L-Serine [cytoplasm] -> L-Lysine [cytoplasm] + L-Serine [extracellular]
   Genes: Slc7a9

1029. Y+LAT2 Utilized transport
   L-Lysine [cytoplasm] + Sodium [extracellular] + 0.249061 prot_A0A1D5RMA4 [cytoplasm] + L-Tyrosine [extracellular] -> L-Lysine [extracellular] + Sodium [cytoplasm] + L-Tyrosine [cytoplasm]
   Genes: Slc7a6

1030. Amino Acid-Polyamine-Organocation (APC) TCDB:2.A.3.8.15
   L-Lysine [extracellular] + L-Methionine [cytoplasm] + 0.561071 prot_F7AUJ6 [cytoplasm] -> L-Lysine [cytoplasm] + L-Methionine [extracellular]
   Genes: Slc7a9

1031. Y+LAT2 Utilized transport
   L-Cysteine [extracellular] + L-Lysine [cytoplasm] + Sodium [extracellular] + 0.533284 prot_A0A1D5RMA4 [cytoplasm] -> L-Cysteine [cytoplasm] + L-Lysine [extracellular] + Sodium [cytoplasm]
   Genes: Slc7a6

1032. Amino Acid-Polyamine-Organocation (APC) TCDB:2.A.3.8.15
   L-Lysine [extracellular] + 1.05769 prot_F7AUJ6 [cytoplasm] + L-Tryptophan [cytoplasm] -> L-Lysine [cytoplasm] + L-Tryptophan [extracellular]
   Genes: Slc7a9

1033. Y+LAT2 Utilized transport
   L-Leucine [extracellular] + L-Lysine [cytoplasm] + Sodium [extracellular] + 0.477838 prot_A0A1D5RMA4 [cytoplasm] -> L-Leucine [cytoplasm] + L-Lysine [extracellular] + Sodium [cytoplasm]
   Genes: Slc7a6

1034. Y+LAT2 Utilized transport
   L-Alanine [extracellular] + L-Leucine [cytoplasm] + Sodium [extracellular] + 0.477838 prot_A0A1D5RMA4 [cytoplasm] -> L-Alanine [cytoplasm] + L-Leucine [extracellular] + Sodium [cytoplasm]
   Genes: Slc7a6

1035. L-leucine transport via diffusion
   L-Leucine [extracellular] + 11.873 prot_Q8BSM7 [cytoplasm] -> L-Leucine [cytoplasm]
   Genes: Slc43a1

1036. Y+LAT2 Utilized transport
   L-Leucine [cytoplasm] + Sodium [extracellular] + 0.477838 prot_A0A1D5RMA4 [cytoplasm] + L-Serine [extracellular] -> L-Leucine [extracellular] + Sodium [cytoplasm] + L-Serine [cytoplasm]
   Genes: Slc7a6

1037. L-leucine transport via diffusion
   L-Leucine [extracellular] + 479.808 prot_Q5ND23 [cytoplasm] -> L-Leucine [cytoplasm]
   Genes: Slc43a2

1038. Y+LAT2 Utilized transport
   L-Leucine [cytoplasm] + L-Methionine [extracellular] + Sodium [extracellular] + 0.390777 prot_A0A1D5RMA4 [cytoplasm] -> L-Leucine [extracellular] + L-Methionine [cytoplasm] + Sodium [cytoplasm]
   Genes: Slc7a6

1039. Amino Acid-Polyamine-Organocation (APC) TCDB:2.A.3.8.1 (reversible)
   L-Leucine [extracellular] + 8.63402 prot_Q3UG45 [cytoplasm] + L-Serine [cytoplasm] -> L-Leucine [cytoplasm] + L-Serine [extracellular]
   Genes: Slc7a5

1040. Y+LAT2 Utilized transport
   L-Leucine [cytoplasm] + Sodium [extracellular] + 0.477838 prot_A0A1D5RMA4 [cytoplasm] + L-Tryptophan [extracellular] -> L-Leucine [extracellular] + Sodium [cytoplasm] + L-Tryptophan [cytoplasm]
   Genes: Slc7a6

1041. Amino Acid-Polyamine-Organocation (APC) TCDB:2.A.3.8.1 (reversible)
   L-Leucine [extracellular] + 8.63402 prot_Q3UG45 [cytoplasm] + L-Tryptophan [cytoplasm] -> L-Leucine [cytoplasm] + L-Tryptophan [extracellular]
   Genes: Slc7a5

1042. Y+LAT2 Utilized transport
   L-Leucine [cytoplasm] + Sodium [extracellular] + L-Phenylalanine [extracellular] + 0.205266 prot_A0A1D5RMA4 [cytoplasm] -> L-Leucine [extracellular] + Sodium [cytoplasm] + L-Phenylalanine [cytoplasm]
   Genes: Slc7a6

1043. Amino Acid-Polyamine-Organocation (APC) TCDB:2.A.3.8.1 (reversible)
   L-Leucine [extracellular] + 8.63402 prot_Q3UG45 [cytoplasm] + L-Tyrosine [cytoplasm] -> L-Leucine [cytoplasm] + L-Tyrosine [extracellular]
   Genes: Slc7a5

1044. Y+LAT2 Utilized transport
   L-Leucine [cytoplasm] + Sodium [extracellular] + 0.249061 prot_A0A1D5RMA4 [cytoplasm] + L-Tyrosine [extracellular] -> L-Leucine [extracellular] + Sodium [cytoplasm] + L-Tyrosine [cytoplasm]
   Genes: Slc7a6

1045. Amino Acid-Polyamine-Organocation (APC) TCDB:2.A.3.8.1
   L-Leucine [extracellular] + L-Proline [cytoplasm] + 1.22443 prot_Q3UG45 [cytoplasm] -> L-Leucine [cytoplasm] + L-Proline [extracellular]
   Genes: Slc7a5

1046. Y+LAT2 Utilized transport
   L-Leucine [cytoplasm] + Sodium [extracellular] + L-Proline [extracellular] + 0.286707 prot_A0A1D5RMA4 [cytoplasm] -> L-Leucine [extracellular] + Sodium [cytoplasm] + L-Proline [cytoplasm]
   Genes: Slc7a6

1047. Amino Acid-Polyamine-Organocation (APC) TCDB:2.A.3.8.1
   L-Leucine [extracellular] + 8.63402 prot_Q3UG45 [cytoplasm] + L-Threonine [cytoplasm] -> L-Leucine [cytoplasm] + L-Threonine [extracellular]
   Genes: Slc7a5

1048. Y+LAT2 Utilized transport
   L-Leucine [cytoplasm] + Sodium [extracellular] + 0.477838 prot_A0A1D5RMA4 [cytoplasm] + L-Valine [extracellular] -> L-Leucine [extracellular] + Sodium [cytoplasm] + L-Valine [cytoplasm]
   Genes: Slc7a6

1049. Y+LAT2 Utilized transport
   L-Leucine [extracellular] + Sodium [extracellular] + 0.477838 prot_A0A1D5RMA4 [cytoplasm] + L-Serine [cytoplasm] -> L-Leucine [cytoplasm] + Sodium [cytoplasm] + L-Serine [extracellular]
   Genes: Slc7a6

1050. Y+LAT2 Utilized transport
   L-Leucine [cytoplasm] + Sodium [extracellular] + 0.477838 prot_A0A1D5RMA4 [cytoplasm] + L-Threonine [extracellular] -> L-Leucine [extracellular] + Sodium [cytoplasm] + L-Threonine [cytoplasm]
   Genes: Slc7a6

1051. Y+LAT2 Utilized transport
   L-Leucine [extracellular] + L-Methionine [cytoplasm] + Sodium [extracellular] + 0.390777 prot_A0A1D5RMA4 [cytoplasm] -> L-Leucine [cytoplasm] + L-Methionine [extracellular] + Sodium [cytoplasm]
   Genes: Slc7a6

1052. Amino Acid-Polyamine-Organocation (APC) TCDB:2.A.3.8.15
   L-Leucine [cytoplasm] + L-Lysine [extracellular] + 0.702901 prot_F7AUJ6 [cytoplasm] -> L-Leucine [extracellular] + L-Lysine [cytoplasm]
   Genes: Slc7a9

Subsystem: Transport, extracellular